Tyrosine metabolism in Homo sapiens
Subsystem of blankName (saracardoso/Metabolic_Models), a genome-scale metabolic model of Homo sapiens. It holds 53 reactions and 40 genes.

reaction | equation | compartment | EC | gene rule | PMID
MAR04681 | H+ + phenylalanine -> CO2 + phenethylamine | cytosol | 4.1.1.28 | DDC | - Closed in the default model.
MAR04682 | H2O + O2 + phenethylamine -> H+ + H2O2 + NH3 + phenylacetaldehyde | cytosol | 1.4.3.4, 1.4.3.21 | AOC1 or MAOB or AOC3 or AOC2 or MAOA | - Closed in the default model.
MAR04683 | H2O + NAD+ + phenylacetaldehyde -> 2 H+ + NADH + phenylacetate | cytosol | 1.2.1.5, 1.2.1.39 | ALDH3B1 or ALDH3A1 or ALDH3B2 or ALDH1A3 | 15230339 Closed in the default model.
MAR04686 | 2 H+ + NADPH + phenylacetate -> H2O + NADP+ + phenylacetaldehyde | cytosol | 1.2.1.5 | ALDH3B1 or ALDH3A1 or ALDH3B2 or ALDH1A3 | 17379813, 18621017 Closed in the default model.
MAR11224: Formation of Tyraminium | H+ + NADPH + O2 + phenethylamine -> H2O + NADP+ + tyramine | cytosol | - | - | 23683503 Closed in the default model.
MAR08535 | PAPS + tyramine -> H+ + PAP + tyramine-O-sulfate | cytosol | 2.8.2.1 | SULT1A1 or SULT1A2 or SULT1A4 or SULT1A3 | - Closed in the default model.
MAR11225: Formation of Dopamine | H+ + NADPH + O2 + tyramine -> dopamine + H2O + NADP+ | cytosol | - | - | 23683503 Closed in the default model.
MAR07689 | dopamine + PAPS -> dopamine-3-O-sulfate + H+ + PAP | cytosol | 2.8.2.1 | SULT1A1 or SULT1A2 or SULT1A4 or SULT1A3 | -
MAR12001: Dopamine 4-O-Sulfotransferase | dopamine + PAPS -> H+ + PAP + Dopamine 4-O-Sulphate | cytosol | 2.8.2.1 | SULT1A1 or SULT1A3 | 23683503
MAR12002: Dopamine 4-O-Glucuronidation | dopamine + UDP-glucuronate -> H+ + UDP + Dopamine-4-O-Glucuronide | cytosol | 2.4.1.17 | (CHPF and CHSY1) or CSGALNACT1 or CSGALNACT2 or CHSY3 | 19116261 Closed in the default model.
MAR12003: Dopamine 3-O-Glucuronidation | dopamine + UDP-glucuronate -> H+ + UDP + Dopamine-3-O-Glucuronide | cytosol | 2.4.1.17 | (CHPF and CHSY1) or CSGALNACT1 or CSGALNACT2 or CHSY3 | 23683503 Closed in the default model.
MAR12004: Tyrosinase: Dopamine Oxidation | 2 dopamine + O2 -> 2 dopamine-O-quinone + 2 H2O | cytosol | 1.14.18.1 | TYR | 10563835 Closed in the default model.
MAR12018: Dopamine-O-Quinone Cysteine Addition | cysteine + dopamine-O-quinone -> 5-S-Cysteinyldopamine | cytosol | - | - | 9952424 Closed in the default model.
MAR04702 | homogentisate + NADPH + O2 -> CO2 + gentisate aldehyde + H2O + NADP+ | cytosol | 4.1.1.- | - | -
MAR04703 | gentisate aldehyde + H2O + NAD+ -> 2,5-dihydroxybenzoate + 2 H+ + NADH | cytosol | 1.2.1.29 | AOX1 | 11569919, 16143537 Closed in the default model.
MAR04704 | gentisate aldehyde + H2O + O2 -> 2,5-dihydroxybenzoate + H+ + H2O2 | cytosol | 1.2.3.1 | AOX1 | 11569919, 16143537
MAR07701 | H+ + NADPH + O2 -> H2O2 + NADP+ | cytosol | 1.11.1.-, 1.6.3.1 | DUOX1 or DUOX2 | - Closed in the default model.
MAR08094 | noradrenaline + PAPS -> H+ + norepinephrine sulfate + PAP | cytosol | - | SULT1A3 | -
MAR08529 | H2O + methylamine + O2 -> formaldehyde + H+ + H2O2 + NH3 | cytosol | 1.4.3.6, 1.4.3.21, 1.4.3.22 | AOC1 or AOC3 or AOC2 | - Closed in the default model.
MAR03935 | formaldehyde + GSH <-> hydroxymethylglutathione | cytosol | 4.4.1.22 | HMGCL | -
MAR08530 | formaldehyde + GSH + NAD+ <-> formylglutathione + H+ + NADH | cytosol | 1.1.1.1 | ADHFE1 or ADH6 or ADH1A or ADH7 or ADH1B or ADH5 or ADH4 or ADH1C | -
MAR08534 | PAPS + triiodothyronine -> 3,5,3-triiodothyronine-4-sulfate + H+ + PAP | cytosol | 2.8.2.1 | SULT1A1 or SULT1A2 or SULT1A4 or SULT1A3 | - Closed in the default model.
MAR08537 | O2 + tetrahydrobiopterin + tyrosine -> 4alpha-hydroxytetrahydrobiopterin + L-dopa | cytosol | 1.14.16.2 | TH | - Closed in the default model.
MAR08542 | 2 L-dopa + O2 -> 2 H2O + 2 L-dopaquinone | cytosol | 1.14.18.1 | TYR | - Closed in the default model.
MAR08541 | O2 + 2 tyrosine -> 2 L-dopa | cytosol | 1.14.18.1 | TYR | -
MAR01515: Methylamine Oxidase | H2O + methylamine + O2 -> formaldehyde + H2O2 + NH4+ | cytosol | 1.4.3.6 | AOC1 or AOC3 or AOC2 | 11136547, 14715500, 9131641 Closed in the default model.
MAR11458: Acetylation of Tyrosine | acetyl-CoA + tyrosine -> CoA + H+ + N-Acetyl-Tyrosine | mitochondria | 2.3.1.1 | - | 7705801, 2507878, 11005799 Closed in the default model.
MAR11462: Alternative Route for Formation of Succinylacetone, from Fumarylacetoacetate | fumarylacetoacetate + H+ + NADH -> NAD+ + Succinyl-Acetoacetate | cytosol | - | - | 270706, 8790725, 12052898, 16448836, 7246125, 8776026
MAR11464: Alternative Route for Formation of Succinylacetone, from Succinyl-Acetoacetate | H+ + Succinyl-Acetoacetate -> CO2 + Succinylacetone | cytosol | - | - | 270706, 8790725, 12052898, 16448836, 7246125, 8776026
MAR11463: Alternative Route for Formation of Succinylacetone, from Maleylacetoacetate | 4-maleylacetoacetate + H+ + NADH -> NAD+ + Succinyl-Acetoacetate | cytosol | - | - | 270706, 8790725, 12052898, 16448836, 7246125, 8776026 Closed in the default model.
MAR11467: Formation of Vanilpyruvic Acid from Vanilalanine | 3-O-methyldopa + AKG -> glutamate + Vanilpyruvic Acid | cytosol | 2.6.1.2 | GPT2 or GPT | - Closed in the default model.
MAR11468: Formation of Vanil-Lactate | H+ + NADH + Vanilpyruvic Acid -> NAD+ + Vanil-Lactate | cytosol | - | - | - Closed in the default model.
MAR11470: Acetylation of 3-Methoxy-Tyrosine | acetyl-CoA + 3-O-methyldopa -> CoA + H+ + N-Acetylvanilalanine | mitochondria | - | - | - Closed in the default model.
MAR12005: 3, 4-Dihydroxyphenylethanol:NADP+ Reductase | 3,4-dihydroxyphenylacetaldehyde + H+ + NADPH -> NADP+ + 3,4-Dihydroxyphenylethanol | cytosol | 1.1.1.2 | AKR1A1 | 10797558
MAR12014: Gamma-Glutamyltransferase | H2O + 5-S-glutathionyl-L-dopa -> glutamate + 5-S-Cysteinylglycine Dopa | extracellular | 2.3.2.2 | GGT5 | 9195564 Closed in the default model.
MAR12015: Cysteinylglycine Dipeptidase | H2O + 5-S-Cysteinylglycine Dopa -> glycine + 5-S-cysteinyldopa | extracellular | - | - | 9195564 Closed in the default model.
MAR04685 | H2O + NAD+ + phenylacetaldehyde -> 2 H+ + NADH + phenylacetate | mitochondria | 1.2.1.5, 1.2.1.39 | ALDH3B1 or ALDH3A1 or ALDH3B2 or ALDH1A3 | 15230339 Closed in the default model.
MAR04687 | 2 H+ + NADPH + phenylacetate -> H2O + NADP+ + phenylacetaldehyde | mitochondria | 1.2.1.5 | ALDH3B1 or ALDH3A1 or ALDH3B2 or ALDH1A3 | 17379813, 18621017 Closed in the default model.
MAR06988 | 2 H+ + H2O2 + 2 iodide -> 2 H2O + iodine | cytosol | 1.11.1.8 | TPO | -
MAR08543 | 3-iodo-L-tyrosine + iodine -> 3,5-diiodo-L-tyrosine + H+ + iodide | cytosol | 1.11.1.8 | TPO | -
MAR08544 | iodine + tyrosine -> 3-iodo-L-tyrosine + H+ + iodide | cytosol | 1.11.1.8 | TPO | -
MAR08533 | 2 2-carboxy-2,3-dihydro-5,6-dihydroxyindole + O2 -> 2 H2O + 2 L-dopachrome | cytosol | 1.14.18.1 | TYR | - Closed in the default model.
MAR09733 | H+ + L-dopachrome -> CO2 + 5,6-dihydroxyindole | cytosol | - | - | - Closed in the default model.
MAR09734 | O2 + 2 5,6-dihydroxyindole -> 2 H2O + 2 indole-5,6-quinone | cytosol | 1.14.18.1 | TYR | - Closed in the default model.
MAR08540 | 5,6-dihydroxyindole-2-carboxylate + O2 + indole-5,6-quinone -> H2O + eumelanin | cytosol | - | - | - Closed in the default model.
MAR03599: RE3198C | H+ + L-dopachrome + NADH -> 2-carboxy-2,3-dihydro-5,6-dihydroxyindole + NAD+ | cytosol | - | - | 11744399 Closed in the default model.
MAR12012: L-Dopachrome Decarboxylation | H+ + L-dopachrome -> CO2 + dopaminochrome | cytosol | - | - | 23683503 Closed in the default model.
MAR12024: Tyrosinase: 5, 6-Dihydroxyindole Oxygen Oxidoreductase | 2 dopaminochrome + O2 -> 2 H2O + 2 indole-5,6-quinone | cytosol | 1.14.18.1 | TYR | 24548101 Closed in the default model.
MAR12019: Leukoaminochrome Autoxidation | leukoaminochrome + O2 -> H2O2 + 2,3-Dihydro-1H-Indole-5,6-Dione | cytosol | - | - | 22966478 Closed in the default model.
MAR12020: Dt-Diaphorase: NADP Quinone Oxireductase | H+ + NADPH + 2,3-Dihydro-1H-Indole-5,6-Dione -> leukoaminochrome + NADP+ | cytosol | - | NQO1 | 22966478 Closed in the default model.
MAR12021: Dt-Diaphorase: NAD Quinone Oxireductase | H+ + NADH + 2,3-Dihydro-1H-Indole-5,6-Dione -> leukoaminochrome + NAD+ | cytosol | - | NQO1 | 22966478 Closed in the default model.
MAR12022: 2, 3-Dihydro-1H-Indole-5, 6-Dione Tautomerization | 2,3-Dihydro-1H-Indole-5,6-Dione -> dopaminochrome | cytosol | - | - | - Closed in the default model.
MAR12023: 2, 3-Dihydro-1H-Indole-5, 6-Dione Glutathione Conjugation | GSH + 2,3-Dihydro-1H-Indole-5,6-Dione -> 4-S-Glutathionyl-5,6-Dihydroxyindoline | cytosol | 2.5.1.18 | GSTM2 | 24548101 Closed in the default model.

Genes: HMGCL, DDC, AOC1, MAOB, AOC3, AOC2, MAOA, ALDH3B1, ALDH3A1, ALDH3B2, ALDH1A3, AOX1, TPO, SULT1A1, SULT1A2, SULT1A4, SULT1A3, DUOX1, DUOX2, ADHFE1, ADH6, ADH1A, ADH7, ADH1B, ADH5, ADH4, ADH1C, TYR, TH, GPT2, GPT, CHPF, CHSY1, CSGALNACT1, CSGALNACT2, CHSY3, AKR1A1, GGT5, NQO1, GSTM2